EMBL GEMs Eubacterium saphenum ATCC 49989: Aromatic Compound degradation
Organism: Eubacterium saphenum ATCC 49989
9 reactions and 1 gene.
The model file names no subsystems; reactions are grouped by the subsystem or pathway that their identifiers have in BiGG, VMH, KEGG or MetaCyc, so a group may be only a fragment of its pathway.

reaction | equation | compartment | EC | gene rule | PMID
BCOALIG2: 4-hydroxybenzoate--coenzyme A ligase | 4-Hydroxybenzoate + ATP + CoA → AMP + Diphosphate + 4 hydroxybenoyl CoA | cytosol | 6.2.1.27 | - | -
SUCBZT2: Succinyl:4-hydroxybenzoate CoA transferase | 4-Hydroxybenzoate + Succinyl-CoA ⇌ Succinate + 4 hydroxybenoyl CoA | cytosol | - | WP_005837817.1 | -
BZSCT: Benzylsuccinate CoA-transferase | Succinyl-CoA + Benzylsuccinate ⇌ Succinate + Benzylsuccinyl-CoA | cytosol | 2.8.3.15 | - | -
SUCBZT1: Succinyl:benzoate CoA transferase | 4 H+ + Succinyl-CoA + Benzoate ⇌ Succinate + Benzoyl-CoA | cytosol | - | WP_005837817.1 | -
BSCT: Benzoylsuccinyl-CoA thiolase | CoA + 4 H+ + O-Succinylbenzoyl-CoA ⇌ Succinyl-CoA + Benzoyl-CoA | cytosol | - | - | -
BZSCD: Benzylsuccinyl-CoA dehydrogenase | FADH2 + E-Phenylitaconyl-CoA → FAD + Benzylsuccinyl-CoA | cytosol | - | - | -
BZSS: Benzylsuccinate synthase | Fumarate + Toluene ⇌ Benzylsuccinate | cytosol | 4.1.99.11 | - | -
PICH: Phenylitaconyl-CoA hydratase | H2O + E-Phenylitaconyl-CoA ⇌ (Hydroxymethylphenyl)succinyl-CoA | cytosol | 4.2.1.- | - | -
HMPSCD: 2-[hydroxy(phenyl)methyl]-succinyl-CoA dehydrogenase | NAD+ + (Hydroxymethylphenyl)succinyl-CoA ⇌ H+ + NADH + O-Succinylbenzoyl-CoA | cytosol | - | - | -